Folate biosynthesis in Streptococcus pyogenes STAB1102
Subsystem of 1437008.3 (emmamglass/PATHGENN), a genome-scale metabolic model of Streptococcus pyogenes STAB1102. It holds 12 reactions and 9 genes.
The model file names no subsystems; reactions are grouped by the subsystem or pathway that their identifiers have in BiGG, VMH, KEGG or MetaCyc, so a group may be only a fragment of its pathway.
The model names genes by KEGG entries, such as spf:SpyM50967. These are probably homologs, not this organism's own genes.

1. Gtp 8,9-Hydrolase (rxn00302_c), EC 3.5.4.16
   H2O + GTP => Formamidopyrimidine nucleoside triphosphate + H+  (cytosol)
   Genes: spf:SpyM50967 or fva:FV113G1_34140

2. Formamidopyrimidine Nucleoside Triphosphate Amidohydrolase (rxn03419_c), EC 3.5.4.16
   H2O + Formamidopyrimidine nucleoside triphosphate <=> 2,5-Diaminopyrimidine nucleoside triphosphate + Formate + H+  (cytosol)
   Genes: spf:SpyM50967 or fva:FV113G1_34140

3. 2,5-Diaminopyrimidine Nucleoside Triphosphate Mutase (rxn03421_c), EC 3.5.4.16
   2,5-Diaminopyrimidine nucleoside triphosphate <=> 2,5-Diamino-6-(5'-triphosphoryl-3',4'-trihydroxy-2'-oxopentyl)- amino-4-oxopyrimidine  (cytosol)
   Genes: spf:SpyM50967 or fva:FV113G1_34140

4. 2-Amino-4-Hydroxy-6-(Erythro-1,2,3-Trihydroxypropyl) Dihydropteridine Triphosphate Hydrolase (rxn03174_c), EC 3.5.4.16
   2,5-Diamino-6-(5'-triphosphoryl-3',4'-trihydroxy-2'-oxopentyl)- amino-4-oxopyrimidine => 7,8-Dihydroneopterin 3'-triphosphate + H2O  (cytosol)
   Genes: spf:SpyM50967 or fva:FV113G1_34140

5. Dihydroneopterin triphosphate pyrophosphatase (rxn03173_c), EC 3.6.1.-, 3.6.1.67
   H2O + 7,8-Dihydroneopterin 3'-triphosphate => Dihydroneopterin phosphate + PPi + H+  (cytosol)
   Genes: fre:Franean1_4065

6. Aminodeoxychorismate Synthase (rxn20499_c), EC 2.6.1.85
   L-Glutamine + Chorismate <=> ADC + L-Glutamate  (cytosol)
   Genes: spf:SpyM51667

7. 7,8-dihydrofolate synthetase (rxn19488_c), EC 6.3.2.12, 6.3.2.17
   ATP + L-Glutamate + Dihydropteroate => ADP + Phosphate + H+ + Dihydrofolate  (cytosol)
   Genes: stz:SPYALAB49_000818 or spy:SPy_0814

8. Aminodeoxychorismate Lyase (rxn19071_c), EC 4.1.3.38
   ADC => ABEE + Pyruvate + H+  (cytosol)
   Genes: spf:SpyM51667

9. (2-amino-4-hydroxy-7,8-dihydropteridin-6-yl)methyl-diphosphate:4-aminobenzoate 2-amino-4-hydroxydihydropteridine-6-methenyltransferase (rxn30380_c), EC 2.5.1.15
   2-Amino-4-hydroxy-6-hydroxymethyl-7-8-dihydropteridinediphosphate + ABEE => Dihydropteroate + PPi  (cytosol)
   Genes: spi:MGAS10750_Spy0973

10. 2-Amino-4-hydroxy-6-hydroxymethyl-7,8-dihydropteridine:4- (rxn30369_c), EC 2.5.1.15
   6-hydroxymethyl dihydropterin + ABEE <=> H2O + Dihydropteroate  (cytosol)
   Genes: spi:MGAS10750_Spy0973

11. Dihydroneopterin Aldolase (rxn30368_c), EC 4.1.2.25
   Dihydroneopterin <=> Glycolaldehyde + 6-hydroxymethyl dihydropterin  (cytosol)
   Genes: sph:MGAS10270_Spy0939

12. 2-amino-4-hydroxy-6-hydroxymethyldihydropteridine diphosphokinase (rxn30396_c), EC 2.7.6.3
   ATP + 6-hydroxymethyl dihydropterin <=> AMP + 2 H+ + 2-Amino-4-hydroxy-6-hydroxymethyl-7-8-dihydropteridinediphosphate  (cytosol)
   Genes: spm:spyM18_1062